Metabolic pathways - Pseudomonadaceae bacterium T75 (part 5 of 8)
KEGG pathway pbau01100
Organism: Pseudomonadaceae bacterium T75 (Prokaryotes > Bacteria > other Gammaproteobacteria > unclassified Pseudomonadaceae)
The steps and any description are KEGG's general ones. This genome's genes are matched to them by orthology.

[Methionine biosynthesis, aspartate => homoserine => methionine (module M00017, partly present)]
Step 2: 4-Phospho-L-aspartate <=> L-Aspartate 4-semialdehyde. Reaction R02291 (asd), as in step 2 of module M00016.
Step 3: L-Aspartate 4-semialdehyde <=> L-Homoserine. Reaction R01773 (OS670_07770), as in step 3 of module M00018. Alternatively: Reaction R01775 (OS670_07770), as in step 3 of module M00018.
Step 4: L-Homoserine <=> O-Succinyl-L-homoserine. Succinyl-CoA + L-Homoserine <=> CoA + O-Succinyl-L-homoserine (R01777, EC 2.3.1.46). Catalysed by homoserine O-acetyltransferase/O-succinyltransferase: OS670_11035.
Step 5: O-Succinyl-L-homoserine <=> L-Cystathionine. Reaction R03260. No gene is listed for this step.
Step 6: From the product of step 3: L-Homoserine <=> O-Phospho-L-homoserine. Reaction R01771 (thrH, OS670_11920), as in step 4 of module M00018.
Step 7: O-Phospho-L-homoserine <=> L-Cystathionine. Reaction R13363. No gene is listed for this step.
Step 8: L-Cystathionine <=> L-Homocysteine. Reaction R01286. No gene is listed for this step.
Step 9: L-Homocysteine <=> L-Methionine. 5-Methyltetrahydrofolate + L-Homocysteine <=> Tetrahydrofolate + L-Methionine (R00946, EC 2.1.1.13). Catalysed by 5-methyltetrahydrofolate--homocysteine methyltransferase: metH (OS670_01955). Alternatively: 5-Methyltetrahydropteroyltri-L-glutamate + L-Homocysteine <=> Tetrahydropteroyltri-L-glutamate + L-Methionine (R04405, EC 2.1.1.14). Catalysed by 5-methyltetrahydropteroyltriglutamate--homocysteine methyltransferase: metE (OS670_06800).

[Lysine degradation, bacteria, L-lysine => glutarate => succinate/acetyl-CoA (module M00957, partly present)]
Step 1: L-Lysine <=> 5-Aminopentanamide. Reaction R00449. No gene is listed for this step.
Step 2: 5-Aminopentanamide <=> 5-Aminopentanoate. Reaction R02273. No gene is listed for this step.
Step 3: 5-Aminopentanoate <=> 5-Oxopentanoate. 5-Aminopentanoate + 2-Oxoglutarate <=> 5-Oxopentanoate + L-Glutamate (R02274, EC 2.6.1.48). Catalysed by 5-aminovalerate/4-aminobutyrate aminotransferase: gabT (OS670_09250).
Step 4: 5-Oxopentanoate <=> Glutarate. 5-Oxopentanoate + NAD+ + H2O <=> Glutarate + NADH + H+ (R02401, EC 1.2.1.20). Catalysed by succinate-semialdehyde dehydrogenase / glutarate-semialdehyde dehydrogenase: gabD (OS670_13455).
Step 5: Glutarate + 2-Oxoglutarate <=> (S)-2-Hydroxyglutarate + Succinate. Reaction R12216. No gene is listed for this step.
Step 6: (S)-2-Hydroxyglutarate <=> 2-Oxoglutarate. Reaction R12217. No gene is listed for this step.
Step 7: From the product of step 4: Glutarate <=> Glutaryl-CoA. Glutarate + Succinyl-CoA <=> Glutaryl-CoA + Succinate (R13035, EC 2.8.3.-). Catalysed by glutaryl-CoA transferase: OS670_14770.
Step 8: Glutaryl-CoA <=> Crotonoyl-CoA. Glutaryl-CoA + Electron-transferring flavoprotein <=> Crotonoyl-CoA + Reduced electron-transferring flavoprotein + CO2 (R02488, EC 1.3.8.6). Catalysed by glutaryl-CoA dehydrogenase: OS670_14765.
Step 9: Crotonoyl-CoA <=> (S)-3-Hydroxybutanoyl-CoA. Reaction R03026 (fadB), as in step 26 of module M00087.
Step 10: (S)-3-Hydroxybutanoyl-CoA <=> Acetoacetyl-CoA. Reaction R01975 (fadB, OS670_13460), as in step 27 of module M00087.
Step 11: Acetoacetyl-CoA <=> Acetyl-CoA. Reaction R00238 (OS670_03060, OS670_12880, fadA, OS670_05835), as in step 28 of module M00087.

[Thiamine biosynthesis, prokaryotes, AIR (+ DXP/glycine) => TMP/TPP (module M00895, partly present)]
Step 1: Sulfur-carrier protein <=> Adenylyl-[sulfur-carrier protein]. Reaction R07459. No gene is listed for this step.
Step 2: Adenylyl-[sulfur-carrier protein] <=> Thiocarboxy-[sulfur-carrier protein]. [Enzyme]-S-sulfanylcysteine + Adenylyl-[sulfur-carrier protein] + Reduced acceptor <=> AMP + Thiocarboxy-[sulfur-carrier protein] + [Enzyme]-cysteine + Acceptor (R07461, EC 2.8.1.4). Catalysed by tRNA uracil 4-sulfurtransferase: thiI (OS670_14430).
Step 3: New starting compound: Glycine <=> Iminoglycine. Glycine + Oxygen <=> Iminoglycine + Hydrogen peroxide (R07463, EC 1.4.3.19). Catalysed by glycine oxidase: thiO (OS670_15985).
Step 4: 1-Deoxy-D-xylulose 5-phosphate + Iminoglycine + Thiocarboxy-[sulfur-carrier protein] <=> 2-[(2R,5Z)-2-Carboxy-4-methylthiazol-5(2H)-ylidene]ethyl phosphate. 1-Deoxy-D-xylulose 5-phosphate + Iminoglycine + Thiocarboxy-[sulfur-carrier protein] <=> 2-[(2R,5Z)-2-Carboxy-4-methylthiazol-5(2H)-ylidene]ethyl phosphate + Sulfur-carrier protein + 2 H2O (R10247, EC 2.8.1.10). Catalysed by thiazole synthase: OS670_11075.
Step 5: 2-[(2R,5Z)-2-Carboxy-4-methylthiazol-5(2H)-ylidene]ethyl phosphate <=> 2-(2-Carboxy-4-methylthiazol-5-yl)ethyl phosphate. Reaction R09977. No gene is listed for this step.
Step 6: New starting compound: Aminoimidazole ribotide <=> 4-Amino-2-methyl-5-(phosphooxymethyl)pyrimidine. Aminoimidazole ribotide + S-Adenosyl-L-methionine <=> 4-Amino-2-methyl-5-(phosphooxymethyl)pyrimidine + 5'-Deoxyadenosine + L-Methionine + Formate + CO (R03472, EC 4.1.99.17). Catalysed by phosphomethylpyrimidine synthase: thiC (OS670_10375).
Step 7: 4-Amino-2-methyl-5-(phosphooxymethyl)pyrimidine <=> 4-Amino-5-hydroxymethyl-2-methylpyrimidine diphosphate. ATP + 4-Amino-2-methyl-5-(phosphooxymethyl)pyrimidine <=> ADP + 4-Amino-5-hydroxymethyl-2-methylpyrimidine diphosphate (R04509, EC 2.7.4.7). Catalysed by hydroxymethylpyrimidine/phosphomethylpyrimidine kinase: OS670_10510.
Step 8: 4-Amino-5-hydroxymethyl-2-methylpyrimidine diphosphate + 2-(2-Carboxy-4-methylthiazol-5-yl)ethyl phosphate <=> Thiamin monophosphate. 4-Amino-5-hydroxymethyl-2-methylpyrimidine diphosphate + 2-(2-Carboxy-4-methylthiazol-5-yl)ethyl phosphate <=> Thiamin monophosphate + Diphosphate + CO2 (R10712, EC 2.5.1.3). Catalysed by thiamine-phosphate pyrophosphorylase: thiE (OS670_10515).
Step 9: Thiamin monophosphate <=> Thiamin diphosphate. ATP + Thiamin monophosphate <=> ADP + Thiamin diphosphate (R00617, EC 2.7.4.16). Catalysed by thiamine-monophosphate kinase: thiL (OS670_16450).

[De novo pyrimidine biosynthesis, glutamine (+ PRPP) => UMP (module M00051, partly present)]
Step 1: L-Glutamine <=> Carbamoyl phosphate. 2 ATP + L-Glutamine + HCO3- + H2O <=> 2 ADP + Orthophosphate + L-Glutamate + Carbamoyl phosphate (R00575, EC 6.3.5.5). Catalysed by carbamoyl-phosphate synthase large subunit: carB (OS670_17270); carbamoyl-phosphate synthase small subunit: carA (OS670_17265).
Step 2: Carbamoyl phosphate <=> N-Carbamoyl-L-aspartate. Carbamoyl phosphate + L-Aspartate <=> Orthophosphate + N-Carbamoyl-L-aspartate (R01397, EC 2.1.3.2). Catalysed by aspartate carbamoyltransferase catalytic subunit: OS670_10980.
Step 3: N-Carbamoyl-L-aspartate <=> (S)-Dihydroorotate. (S)-Dihydroorotate + H2O <=> N-Carbamoyl-L-aspartate (R01993, EC 3.5.2.3). Catalysed by dihydroorotase: pyrC (OS670_07755), OS670_10985.
Step 4: (S)-Dihydroorotate <=> Orotate. (S)-Dihydroorotate + Quinone <=> Orotate + Hydroquinone (R01868, EC 1.3.5.2). Catalysed by dihydroorotate dehydrogenase: OS670_01300.
Step 5: Orotate + 5-Phospho-alpha-D-ribose 1-diphosphate <=> Orotidine 5'-phosphate. Orotidine 5'-phosphate + Diphosphate <=> Orotate + 5-Phospho-alpha-D-ribose 1-diphosphate (R01870, EC 2.4.2.10). Catalysed by orotate phosphoribosyltransferase: pyrE (OS670_10345).
Step 6: Orotidine 5'-phosphate <=> UMP. Orotidine 5'-phosphate <=> UMP + CO2 (R00965, EC 4.1.1.23). Catalysed by orotidine-5'-phosphate decarboxylase: pyrF (OS670_06620).

[Leucine degradation, leucine => acetoacetate + acetyl-CoA (module M00036, partly present)]
Step 1: L-Leucine <=> 4-Methyl-2-oxopentanoate. L-Leucine + 2-Oxoglutarate <=> 4-Methyl-2-oxopentanoate + L-Glutamate (R01090, EC 2.6.1.42). Catalysed by branched-chain amino acid aminotransferase: OS670_10485.
Step 2: 4-Methyl-2-oxopentanoate + Enzyme N6-(lipoyl)lysine => [Dihydrolipoyllysine-residue (2-methylpropanoyl)transferase] S-(3-methylbutanoyl)dihydrolipoyllysine. Reaction R07601 then R07602. No gene is listed for this step.
Step 3: [Dihydrolipoyllysine-residue (2-methylpropanoyl)transferase] S-(3-methylbutanoyl)dihydrolipoyllysine <=> 3-Methylbutanoyl-CoA + Enzyme N6-(dihydrolipoyl)lysine. Reaction R04097. No gene is listed for this step.
Step 4: Enzyme N6-(dihydrolipoyl)lysine <=> Enzyme N6-(lipoyl)lysine. Reaction R07618 (lpdA), as in step 6 of module M00009.
Step 5: From the product of step 3: 3-Methylbutanoyl-CoA <=> 3-Methylcrotonyl-CoA. 3-Methylbutanoyl-CoA + FAD <=> 3-Methylcrotonyl-CoA + FADH2 (R04095, EC 1.3.8.4, 1.3.8.7). Catalysed by acyl-CoA dehydrogenase: OS670_02325, OS670_05770, OS670_09495; isovaleryl-CoA dehydrogenase: OS670_03070.
Step 6: 3-Methylcrotonyl-CoA <=> 3-Methylglutaconyl-CoA. ATP + 3-Methylcrotonyl-CoA + HCO3- <=> ADP + Orthophosphate + 3-Methylglutaconyl-CoA (R04138, EC 6.4.1.4). Catalysed by 3-methylcrotonyl-CoA carboxylase alpha subunit: OS670_03085; 3-methylcrotonyl-CoA carboxylase beta subunit: OS670_03075.
Step 7: 3-Methylglutaconyl-CoA <=> (S)-3-Hydroxy-3-methylglutaryl-CoA. (S)-3-Hydroxy-3-methylglutaryl-CoA <=> 3-Methylglutaconyl-CoA + H2O (R02085, EC 4.2.1.18). Catalysed by methylglutaconyl-CoA hydratase: OS670_03080.
Step 8: (S)-3-Hydroxy-3-methylglutaryl-CoA <=> Acetoacetate. (S)-3-Hydroxy-3-methylglutaryl-CoA <=> Acetyl-CoA + Acetoacetate (R01360, EC 4.1.3.4). Catalysed by hydroxymethylglutaryl-CoA lyase: OS670_03090, OS670_05740.

[Formaldehyde assimilation, serine pathway (module M00346, partly present)]
Step 1: Glycine <=> L-Serine. 5,10-Methylenetetrahydrofolate + Glycine + H2O <=> Tetrahydrofolate + L-Serine (R00945, EC 2.1.2.1). Catalysed by glycine hydroxymethyltransferase: OS670_05030, OS670_15795.
Step 2: L-Serine <=> Hydroxypyruvate. Reaction R00588. No gene is listed for this step.
Step 3: Hydroxypyruvate <=> D-Glycerate. D-Glycerate + NAD+ <=> Hydroxypyruvate + NADH + H+ (R01388, EC 1.1.1.29). Catalysed by glycerate dehydrogenase: OS670_17545.
Step 4: D-Glycerate <=> 2-Phospho-D-glycerate. D-Glycerate + ATP <=> 2-Phospho-D-glycerate + ADP (R08572, EC 2.7.1.165). Catalysed by glycerate 2-kinase: OS670_18135.
Step 5: 2-Phospho-D-glycerate <=> Phosphoenolpyruvate. Reaction R00658 (eno), as in step 2 of module M00003.
Step 6: Phosphoenolpyruvate <=> Oxaloacetate. Reaction R00345 (ppc), as in step 3 of module M00173.
Step 7: Oxaloacetate <=> (S)-Malate. Reaction R00342. No gene is listed for this step.
Step 8: (S)-Malate <=> L-Malyl-CoA. Reaction R01256. No gene is listed for this step.
Step 9: L-Malyl-CoA <=> Glyoxylate. Reaction R00473. No gene is listed for this step.
Step 10: Glyoxylate <=> Glycine. Reaction R00588. No gene is listed for this step.

[Glyoxylate cycle (module M00012, partly present)]
Step 1: Acetyl-CoA + Oxaloacetate <=> Citrate. Reaction R00351 (gltA, prpC), as in step 1 of module M00009.
Step 2: Citrate <=> cis-Aconitate. Reaction R01325 (acnB, acnA), as in step 2 of module M00009.
Step 3: cis-Aconitate <=> Isocitrate. Reaction R01900 (acnB, acnA), as in step 2 of module M00009.
Step 4: Isocitrate <=> Glyoxylate. Isocitrate <=> Succinate + Glyoxylate (R00479, EC 4.1.3.1). Catalysed by isocitrate/methylisocitrate lyase: OS670_04710.
Step 5: Acetyl-CoA + Glyoxylate <=> (S)-Malate. (S)-Malate + CoA <=> Acetyl-CoA + H2O + Glyoxylate (R00472, EC 2.3.3.9). Catalysed by malate synthase: OS670_10680, OS670_14730.
Step 6: (S)-Malate <=> Oxaloacetate. Reaction R00342. No gene is listed for this step.

[Trehalose biosynthesis, D-glucose-1P => trehalose (module M00565, partly present)]
Step 1: D-Glucose 1-phosphate <=> ADP-glucose. Reaction R00948. No gene is listed for this step.
Step 2: ADP-glucose <=> Amylose. ADP-glucose + Amylose <=> ADP + Amylose (R02421, EC 2.4.1.21). Catalysed by starch synthase: glgA (OS670_02625).
Step 3: Amylose <=> Starch (R02110, EC 2.4.1.18). Catalysed by 1,4-alpha-glucan branching enzyme: glgB (OS670_02515).
Step 4: Starch <=> Maltodextrin. Starch + n H2O <=> (n+1) Maltodextrin (R11261, EC 3.2.1.68). Catalysed by isoamylase: glgX (OS670_02600).
Step 5: Maltodextrin <=> 1-alpha-D-[(1->4)-alpha-D-Glucosyl](n-1)-alpha-D-glucopyranoside (R01824, EC 5.4.99.15). Catalysed by (1->4)-alpha-D-glucan 1-alpha-D-glucosylmutase: OS670_02610.
Step 6: 1-alpha-D-[(1->4)-alpha-D-Glucosyl](n-1)-alpha-D-glucopyranoside <=> alpha,alpha-Trehalose. 1-alpha-D-[(1->4)-alpha-D-Glucosyl](n-1)-alpha-D-glucopyranoside + H2O <=> alpha,alpha-Trehalose + Maltodextrin (R11256, EC 3.2.1.141). Catalysed by maltooligosyltrehalose trehalohydrolase: treZ (OS670_02620).

[ADP-LDmanHep biosynthesis, sedoheptulose-7P => ADP-LDmanHep (module M00064, partly present)]
Step 1: Sedoheptulose 7-phosphate <=> D-glycero-beta-D-manno-Heptose 7-phosphate (R05645, EC 5.3.1.28). Catalysed by D-sedoheptulose 7-phosphate isomerase: OS670_08510.
Step 2: D-glycero-beta-D-manno-Heptose 7-phosphate <=> D-glycero-beta-D-manno-Heptose 1,7-bisphosphate. ATP + D-glycero-beta-D-manno-Heptose 7-phosphate <=> ADP + D-glycero-beta-D-manno-Heptose 1,7-bisphosphate (R05646, EC 2.7.1.167). Catalysed by D-beta-D-heptose 7-phosphate kinase / D-beta-D-heptose 1-phosphate adenosyltransferase: hldE (OS670_10415).
Step 3: D-glycero-beta-D-manno-Heptose 1,7-bisphosphate <=> D-glycero-beta-D-manno-Heptose 1-phosphate. D-glycero-beta-D-manno-Heptose 1,7-bisphosphate + H2O <=> D-glycero-beta-D-manno-Heptose 1-phosphate + Orthophosphate (R05647, EC 3.1.3.82). Catalysed by D-glycero-D-manno-heptose 1,7-bisphosphate phosphatase: gmhB (OS670_12660).
Step 4: D-glycero-beta-D-manno-Heptose 1-phosphate <=> ADP-D-glycero-beta-D-manno-heptose. ATP + D-glycero-beta-D-manno-Heptose 1-phosphate <=> Diphosphate + ADP-D-glycero-beta-D-manno-heptose (R05644, EC 2.7.7.70). Catalysed by D-beta-D-heptose 7-phosphate kinase / D-beta-D-heptose 1-phosphate adenosyltransferase: hldE.
Step 5: ADP-D-glycero-beta-D-manno-heptose <=> ADP-L-glycero-beta-D-manno-heptose. Reaction R05176. No gene is listed for this step.

[Purine degradation, xanthine => urea (module M00546, partly present)]
Step 1: Xanthine <=> Urate. Reaction R02103 (OS670_15745, OS670_15740, xdhA, xdhB, OS670_15735), as in step 7 of module M00958.
Step 2: Urate <=> 5-Hydroxyisourate. Reaction R02106 or R09514. No gene is listed for this step.
Step 3: 5-Hydroxyisourate <=> 5-Hydroxy-2-oxo-4-ureido-2,5-dihydro-1H-imidazole-5-carboxylate. 5-Hydroxyisourate + H2O <=> 5-Hydroxy-2-oxo-4-ureido-2,5-dihydro-1H-imidazole-5-carboxylate (R06601, EC 3.5.2.17). Catalysed by 5-hydroxyisourate hydrolase: uraH (OS670_18220).
Step 4: 5-Hydroxy-2-oxo-4-ureido-2,5-dihydro-1H-imidazole-5-carboxylate <=> (S)-Allantoin. 5-Hydroxy-2-oxo-4-ureido-2,5-dihydro-1H-imidazole-5-carboxylate <=> (S)-Allantoin + CO2 (R06604, EC 4.1.1.97). Catalysed by 2-oxo-4-hydroxy-4-carboxy-5-ureidoimidazoline decarboxylase: uraD (OS670_18210).
Step 5: (S)-Allantoin <=> Allantoate. (S)-Allantoin + H2O <=> Allantoate (R02425, EC 3.5.2.5). Catalysed by allantoinase: puuE (OS670_18215).
Step 6: Allantoate <=> Urea. Reaction R02422. No gene is listed for this step.

[C1-unit interconversion, prokaryotes (module M00140, partly present)]
Step 1: Tetrahydrofolate <=> 5,10-Methylenetetrahydrofolate. Reaction R00945 (OS670_05030, OS670_15795), as in step 1 of module M00346.
Step 2: 5,10-Methylenetetrahydrofolate <=> 5,10-Methenyltetrahydrofolate. 5,10-Methylenetetrahydrofolate + NADP+ <=> 5,10-Methenyltetrahydrofolate + NADPH (R01220, EC 1.5.1.5). Catalysed by methylenetetrahydrofolate dehydrogenase (NADP+) / methenyltetrahydrofolate cyclohydrolase: folD (OS670_03555).
Step 3: 5,10-Methenyltetrahydrofolate <=> 10-Formyltetrahydrofolate. 5,10-Methenyltetrahydrofolate + H2O <=> 10-Formyltetrahydrofolate + H+ (R01655, EC 3.5.4.9). Catalysed by methylenetetrahydrofolate dehydrogenase (NADP+) / methenyltetrahydrofolate cyclohydrolase: folD.
Step 4: 10-Formyltetrahydrofolate <=> Tetrahydrofolate. Reaction R00943. No gene is listed for this step.

[Isoleucine biosynthesis, pyruvate => 2-oxobutanoate (module M00535, partly present)]
Step 1: Pyruvate <=> (R)-2-Methylmalate. Reaction R07399. No gene is listed for this step.
Step 2: (R)-2-Methylmalate <=> 2-Methylmaleate. (R)-2-Methylmalate <=> 2-Methylmaleate + H2O (R03896, EC 4.2.1.35). Catalysed by 3-isopropylmalate/(R)-2-methylmalate dehydratase large subunit: leuC; 3-isopropylmalate/(R)-2-methylmalate dehydratase small subunit: leuD.
Step 3: 2-Methylmaleate <=> D-erythro-3-Methylmalate. 2-Methylmaleate + H2O <=> D-erythro-3-Methylmalate (R03898, EC 4.2.1.35). Catalysed by 3-isopropylmalate/(R)-2-methylmalate dehydratase large subunit: leuC; 3-isopropylmalate/(R)-2-methylmalate dehydratase small subunit: leuD.
Step 4: D-erythro-3-Methylmalate <=> 2-Oxobutanoate. 2-Oxobutanoate + CO2 + NADH + H+ <=> D-erythro-3-Methylmalate + NAD+ (R00994, EC 1.1.1.85). Catalysed by 3-isopropylmalate dehydrogenase: leuB.

[Catechol ortho-cleavage, catechol => 3-oxoadipate (module M00568, partly present)]
Step 1: Catechol <=> cis,cis-Muconate. Catechol + Oxygen <=> cis,cis-Muconate (R00817, EC 1.13.11.1). Catalysed by catechol 1,2-dioxygenase: catA (OS670_01875).
Step 2: cis,cis-Muconate <=> (S)-5-Oxo-2,5-dihydrofuran-2-acetate (R06989, EC 5.5.1.1). Catalysed by muconate cycloisomerase: OS670_01865.
Step 3: (S)-5-Oxo-2,5-dihydrofuran-2-acetate <=> 2-Oxo-2,3-dihydrofuran-5-acetate. Reaction R06990. No gene is listed for this step.
Step 4: 2-Oxo-2,3-dihydrofuran-5-acetate <=> 3-Oxoadipate. 2-Oxo-2,3-dihydrofuran-5-acetate + H2O <=> 3-Oxoadipate (R02991, EC 3.1.1.24). Catalysed by 3-oxoadipate enol-lactonase: pcaD (OS670_04525).

[Thiamine salvage pathway, HMP/HET => TMP (module M00899, partly present)]
Step 1: 5-(2-Hydroxyethyl)-4-methylthiazole <=> 4-Methyl-5-(2-phosphooxyethyl)thiazole. Reaction R04448. No gene is listed for this step.
Step 2: New starting compound: 4-Amino-5-hydroxymethyl-2-methylpyrimidine <=> 4-Amino-2-methyl-5-(phosphooxymethyl)pyrimidine. ATP + 4-Amino-5-hydroxymethyl-2-methylpyrimidine <=> ADP + 4-Amino-2-methyl-5-(phosphooxymethyl)pyrimidine (R03471, EC 2.7.1.49). Catalysed by hydroxymethylpyrimidine/phosphomethylpyrimidine kinase: OS670_10510.
Step 3: 4-Amino-2-methyl-5-(phosphooxymethyl)pyrimidine <=> 4-Amino-5-hydroxymethyl-2-methylpyrimidine diphosphate. Reaction R04509 (OS670_10510), as in step 7 of module M00895.
Step 4: 4-Amino-5-hydroxymethyl-2-methylpyrimidine diphosphate + 4-Methyl-5-(2-phosphooxyethyl)thiazole <=> Thiamin monophosphate. 4-Amino-5-hydroxymethyl-2-methylpyrimidine diphosphate + 4-Methyl-5-(2-phosphooxyethyl)thiazole <=> Diphosphate + Thiamin monophosphate (R03223, EC 2.5.1.3). Catalysed by thiamine-phosphate pyrophosphorylase: thiE.

[Dimethylsulfoniopropionate (DMSP) degradation, cleavage pathway, DMSP => acetyl-CoA (module M00991, partly present)]
Step 1: S,S-Dimethyl-beta-propiothetin <=> Dimethyl sulfide + 3-Hydroxypropanoate. Reaction R13452. No gene is listed for this step.
Step 2: 3-Hydroxypropanoate <=> 3-Oxopropanoate (R13457). Catalysed by 3-hydroxypropionate dehydrogenase: OS670_10230.
Step 3: 3-Oxopropanoate <=> Acetyl-CoA. 3-Oxopropanoate + CoA + NAD+ <=> Acetyl-CoA + CO2 + NADH + H+ (R00705, EC 1.2.1.18, 1.2.1.27). Catalysed by malonate-semialdehyde dehydrogenase (acetylating) / methylmalonate-semialdehyde dehydrogenase: OS670_03035, OS670_10225. Alternatively: 3-Oxopropanoate + CoA + NADP+ <=> Acetyl-CoA + CO2 + NADPH + H+ (R00706, EC 1.2.1.18). Catalysed by malonate-semialdehyde dehydrogenase (acetylating) / methylmalonate-semialdehyde dehydrogenase: OS670_03035, OS670_10225.

[Methionine degradation (module M00035, partly present)]
Step 1: L-Methionine <=> S-Adenosyl-L-methionine. Orthophosphate + Diphosphate + S-Adenosyl-L-methionine <=> ATP + L-Methionine + H2O (R00177, EC 2.5.1.6). Catalysed by S-adenosylmethionine synthetase: metK (OS670_10815).
Step 2: S-Adenosyl-L-methionine <=> S-Adenosyl-L-homocysteine. Reaction R04858. No gene is listed for this step.
Step 3: S-Adenosyl-L-homocysteine <=> L-Homocysteine. S-Adenosyl-L-homocysteine + H2O <=> Adenosine + L-Homocysteine (R00192, EC 3.13.2.1). Catalysed by adenosylhomocysteinase: ahcY (OS670_10865).
Step 4: L-Serine + L-Homocysteine <=> L-Cystathionine. Reaction R01290. No gene is listed for this step.

[Polyamine biosynthesis, arginine => agmatine => putrescine => spermidine (module M00133, partly present)]
Step 1: L-Arginine <=> Agmatine. L-Arginine <=> Agmatine + CO2 (R00566, EC 4.1.1.19). Catalysed by arginine decarboxylase: OS670_03345; arginine decarboxylase: speA (OS670_15995).
Step 2: Agmatine <=> Putrescine. Reaction R01157. No gene is listed for this step.
Step 3: New starting compound: S-Adenosyl-L-methionine <=> S-Adenosylmethioninamine. Reaction R00178. No gene is listed for this step.
Step 4: S-Adenosylmethioninamine + Putrescine <=> Spermidine. S-Adenosylmethioninamine + Putrescine <=> 5'-Methylthioadenosine + Spermidine (R01920, EC 2.5.1.16). Catalysed by spermidine synthase: speE (OS670_03965).

[Glycogen degradation, glycogen => glucose-6P (module M00855, partly present)]
Step 1: Starch <=> D-Glucose 1-phosphate. Starch + Orthophosphate <=> Amylose + D-Glucose 1-phosphate (R02111, EC 2.4.1.1). Catalysed by glycogen phosphorylase: OS670_14225; 4-alpha-glucanotransferase: malQ (OS670_02615).
Step 2: D-Glucose 1-phosphate <=> D-Glucose 6-phosphate (R08639, EC 5.4.2.2). Catalysed by phosphoglucomutase: pgm; phosphomannomutase / phosphoglucomutase: algC.

[GDP-DDmanHep biosynthesis, sedoheptulose-7P => GDP-DDmanHep (module M01028, partly present)]
Step 1: Sedoheptulose 7-phosphate <=> D-glycero-alpha-D-manno-Heptose 7-phosphate (R09769, EC 5.3.1.28). Catalysed by D-sedoheptulose 7-phosphate isomerase: OS670_08510.
Step 2: D-glycero-alpha-D-manno-Heptose 7-phosphate <=> D-glycero-alpha-D-manno-Heptose 1,7-bisphosphate. Reaction R09770. No gene is listed for this step.
Step 3: D-glycero-alpha-D-manno-Heptose 1,7-bisphosphate <=> D-glycero-alpha-D-manno-Heptose 1-phosphate. D-glycero-alpha-D-manno-Heptose 1,7-bisphosphate + H2O <=> D-glycero-alpha-D-manno-Heptose 1-phosphate + Orthophosphate (R09771, EC 3.1.3.83). Catalysed by D-glycero-D-manno-heptose 1,7-bisphosphate phosphatase: gmhB.
Step 4: D-glycero-alpha-D-manno-Heptose 1-phosphate <=> GDP-D-glycero-alpha-D-manno-heptose. Reaction R09772. No gene is listed for this step.

[Further reactions]
3-Hydroxypropionyl-CoA <=> Propenoyl-CoA. 3-Hydroxypropionyl-CoA <=> Propenoyl-CoA + H2O (R03045, EC 4.2.1.17). Catalysed by 3-hydroxyacyl-CoA dehydrogenase / enoyl-CoA hydratase / 3-hydroxybutyryl-CoA epimerase / enoyl-CoA isomerase: fadB.
Propenoyl-CoA <=> Propanoyl-CoA. Propanoyl-CoA + NADP+ <=> Propenoyl-CoA + NADPH + H+ (R00919, EC 1.3.1.-). Catalysed by acrylyl-CoA reductase (NADPH): OS670_01565, OS670_03285.
(3S)-Citramalyl-CoA <=> Acetyl-CoA + Pyruvate (R00237, EC 4.1.3.25). Catalysed by (S)-citramalyl-CoA lyase: OS670_05750.
3-Oxo-OPC8-CoA <=> OPC6-CoA. OPC6-CoA + Acetyl-CoA <=> CoA + 3-Oxo-OPC8-CoA (R07891, EC 2.3.1.16). Catalysed by acetyl-CoA acyltransferase: fadA, OS670_05835.
3-Oxo-OPC6-CoA <=> OPC4-CoA. OPC4-CoA + Acetyl-CoA <=> CoA + 3-Oxo-OPC6-CoA (R07895, EC 2.3.1.16). Catalysed by acetyl-CoA acyltransferase: fadA, OS670_05835.
3-Oxo-OPC4-CoA <=> (+)-7-Isojasmonic acid CoA. (+)-7-Isojasmonic acid CoA + Acetyl-CoA <=> CoA + 3-Oxo-OPC4-CoA (R07899, EC 2.3.1.16). Catalysed by acetyl-CoA acyltransferase: fadA, OS670_05835.
(R)-3-Hydroxybutanoyl-CoA <=> Crotonoyl-CoA. (R)-3-Hydroxybutanoyl-CoA <=> Crotonoyl-CoA + H2O (R03027, EC 4.2.1.55). Catalysed by 3-hydroxybutyryl-CoA dehydratase: OS670_07335.
2-Oxoglutarate <=> L-Glutamate. L-Glutamate + NADP+ + H2O <=> 2-Oxoglutarate + Ammonia + NADPH + H+ (R00248, EC 1.4.1.13, 1.4.1.4). Catalysed by glutamate dehydrogenase (NADP+): gdhA (OS670_15775); glutamate synthase (NADPH) large chain: gltB (OS670_09900); glutamate synthase (NADPH) small chain: OS670_09895.
D-Erythrose 4-phosphate + Glycerone phosphate <=> Sedoheptulose 1,7-bisphosphate. Sedoheptulose 1,7-bisphosphate <=> Glycerone phosphate + D-Erythrose 4-phosphate (R01829, EC 4.1.2.13). Catalysed by fructose-bisphosphate aldolase, class II: fba.
5'-Methylthioadenosine <=> S-Methyl-5-thio-D-ribose 1-phosphate. 5'-Methylthioadenosine + Orthophosphate <=> Adenine + S-Methyl-5-thio-D-ribose 1-phosphate (R01402, EC 2.4.2.28). Catalysed by purine-nucleoside/S-methyl-5'-thioadenosine phosphorylase / adenosine deaminase: pgeF.
S-Methyl-5-thio-D-ribose 1-phosphate <=> S-Methyl-5-thio-D-ribulose 1-phosphate (R04420, EC 5.3.1.23). Catalysed by methylthioribose-1-phosphate isomerase: mtnA (OS670_04085).
1,2-Dihydroxy-5-(methylthio)pent-1-en-3-one <=> 4-Methylthio-2-oxobutanoic acid. 1,2-Dihydroxy-5-(methylthio)pent-1-en-3-one + Oxygen <=> 4-Methylthio-2-oxobutanoic acid + Formate (R07364, EC 1.13.11.54). Catalysed by 1,2-dihydroxy-3-keto-5-methylthiopentene dioxygenase: OS670_03985.
4-Methylthio-2-oxobutanoic acid <=> L-Methionine. 4-Methylthio-2-oxobutanoic acid + L-Glutamate <=> L-Methionine + 2-Oxoglutarate (R07396, EC 2.6.1.57). Catalysed by aromatic-amino-acid transaminase: OS670_00695.
Cobyrinate <=> Cob(II)yrinate a,c diamide. Cobyrinate + 2 L-Glutamine + 2 ATP + 2 H2O <=> Cob(II)yrinate a,c diamide + 2 L-Glutamate + 2 ADP + 2 Orthophosphate (R05815, EC 6.3.5.11). Catalysed by cobyrinic acid a,c-diamide synthase: OS670_02210.
trans-Anhydromevalonate 5-phosphate <=> Isopentenyl phosphate. trans-Anhydromevalonate 5-phosphate <=> Isopentenyl phosphate + CO2 (R12895, EC 4.1.1.126). Catalysed by flavin prenyltransferase: ubiX.
Phosphoenolpyruvate <=> Pyruvate. ATP + Pyruvate <=> ADP + Phosphoenolpyruvate (R00200, EC 2.7.1.40). Catalysed by pyruvate kinase: pyk (OS670_08010), pyk (OS670_18130).
CTP + D-Ribitol 5-phosphate <=> CDP-ribitol. CTP + D-Ribitol 5-phosphate <=> Diphosphate + CDP-ribitol (R02921, EC 2.7.7.40). Catalysed by ribitol-5-phosphate 2-dehydrogenase (NADP+) / D-ribitol-5-phosphate cytidylyltransferase: OS670_05290.
Chorismate <=> Isochorismate (R01717, EC 5.4.4.2). Catalysed by isochorismate synthase: OS670_02995.
1,4-Dihydroxy-2-naphthoyl-CoA <=> 1,4-Dihydroxy-2-naphthoate. 1,4-Dihydroxy-2-naphthoyl-CoA + H2O <=> 1,4-Dihydroxy-2-naphthoate + CoA (R07262, EC 3.1.2.28). Catalysed by 1,4-dihydroxy-2-naphthoyl-CoA hydrolase: OS670_04305.
L-Lysine <=> D-Lysine (R00460, EC 5.1.1.10). Catalysed by amino-acid racemase: OS670_16345.
L-2-Aminoadipate <=> 2-Oxoadipate. L-2-Aminoadipate + 2-Oxoglutarate <=> 2-Oxoadipate + L-Glutamate (R01939, EC 2.6.1.39). Catalysed by 2-aminoadipate transaminase: OS670_04040.
Hydrogenobyrinate <=> Hydrogenobyrinate a,c diamide. Hydrogenobyrinate + 2 L-Glutamine + 2 ATP + 2 H2O <=> Hydrogenobyrinate a,c diamide + 2 Orthophosphate + 2 L-Glutamate + 2 ADP (R05224, EC 6.3.5.9). Catalysed by cobyrinic acid a,c-diamide synthase: OS670_02210.
Hydrogenobyrinate a,c diamide <=> Cob(II)yrinate a,c diamide. Hydrogenobyrinate a,c diamide + Cobalt ion + ATP + H2O <=> Cob(II)yrinate a,c diamide + Orthophosphate + ADP + H+ (R05227, EC 6.6.1.2). Catalysed by cobaltochelatase CobN: cobN (OS670_02180), cobN (OS670_12940).
2-Phosphoglycolate <=> Glycolate. 2-Phosphoglycolate + H2O <=> Glycolate + Orthophosphate (R01334, EC 3.1.3.18). Catalysed by phosphoglycolate phosphatase: OS670_09240, OS670_12385, OS670_19385.
Glycolate + Oxygen <=> Glyoxylate + Hydrogen peroxide (R00475, EC 1.1.3.15). Catalysed by glycolate dehydrogenase FAD-linked subunit: glcD (OS670_14710); glycolate dehydrogenase FAD-binding subunit: glcE (OS670_14715); glycolate dehydrogenase iron-sulfur subunit: glcF (OS670_14720).
Glyoxylate + L-Glutamate <=> 2-Oxoglutarate + Glycine. Glycine + 2-Oxoglutarate <=> Glyoxylate + L-Glutamate (R00372, EC 2.6.1.-). Catalysed by 2-aminoadipate transaminase: OS670_04040.
Glyoxylate <=> Glycine. L-Alanine + Glyoxylate <=> Pyruvate + Glycine (R00369, EC 2.6.1.-). Catalysed by 2-aminoadipate transaminase: OS670_04040.
Uridine <=> alpha-D-Ribose 1-phosphate. Uridine + Orthophosphate <=> Uracil + alpha-D-Ribose 1-phosphate (R01876, EC 2.4.2.2). Catalysed by purine/pyrimidine-nucleoside phosphorylase: OS670_05235.
1,4-Dihydroxy-2-naphthoate + all-trans-Polyprenyl diphosphate <=> Demethylmenaquinol. all-trans-Polyprenyl diphosphate + 1,4-Dihydroxy-2-naphthoate <=> Demethylmenaquinol + Diphosphate + CO2 (R10757, EC 2.5.1.74). Catalysed by 1,4-dihydroxy-2-naphthoate polyprenyltransferase: OS670_06770.
Demethylmenaquinol <=> Menaquinol. Demethylmenaquinol + S-Adenosyl-L-methionine <=> Menaquinol + S-Adenosyl-L-homocysteine (R09736, EC 2.1.1.163). Catalysed by demethylmenaquinone methyltransferase / 2-methoxy-6-polyprenyl-1,4-benzoquinol methylase: ubiE.
UDP-glucose <=> UDP-glucuronate. UDP-glucose + H2O + 2 NAD+ <=> UDP-glucuronate + 2 NADH + 2 H+ (R00286, EC 1.1.1.22). Catalysed by UDPglucose 6-dehydrogenase: OS670_07005.
D-Xylulose <=> D-Xylulose 5-phosphate. ATP + D-Xylulose <=> ADP + D-Xylulose 5-phosphate (R01639, EC 2.7.1.17). Catalysed by xylulokinase: xylB (OS670_02330).
5-Carboxy-2-pentenoyl-CoA <=> (3S)-3-Hydroxyadipyl-CoA. 5-Carboxy-2-pentenoyl-CoA + H2O <=> (3S)-3-Hydroxyadipyl-CoA (R06942, EC 4.2.1.17). Catalysed by 3-hydroxyacyl-CoA dehydrogenase / enoyl-CoA hydratase / 3-hydroxybutyryl-CoA epimerase / enoyl-CoA isomerase: fadB.
(3S)-3-Hydroxyadipyl-CoA <=> 3-Oxoadipyl-CoA. (3S)-3-Hydroxyadipyl-CoA + NAD+ <=> 3-Oxoadipyl-CoA + NADH + H+ (R06941, EC 1.1.1.35). Catalysed by 3-hydroxyacyl-CoA dehydrogenase / enoyl-CoA hydratase / 3-hydroxybutyryl-CoA epimerase / enoyl-CoA isomerase: fadB.
3-Oxoadipyl-CoA <=> Succinyl-CoA. Succinyl-CoA + Acetyl-CoA <=> CoA + 3-Oxoadipyl-CoA (R00829, EC 2.3.1.16). Catalysed by acetyl-CoA acyltransferase: fadA, OS670_05835.
Coproporphyrin III <=> Fe-coproporphyrin III. Fe-coproporphyrin III + 2 H+ <=> Coproporphyrin III + Fe2+ (R11329, EC 4.99.1.9). Catalysed by protoporphyrin/coproporphyrin ferrochelatase: hemH.
Oxaloacetate <=> L-Aspartate. L-Aspartate + 2-Oxoglutarate <=> Oxaloacetate + L-Glutamate (R00355, EC 2.6.1.1). Catalysed by aspartate aminotransferase: OS670_16180.
Pyruvate <=> L-Alanine. L-Alanine + 2-Oxoglutarate <=> Pyruvate + L-Glutamate (R00258, EC 2.6.1.2). Catalysed by alanine-synthesizing transaminase: OS670_06330.
N-Acetyl-L-citrulline <=> L-Citrulline. N-Acetyl-L-citrulline + H2O <=> Acetate + L-Citrulline (R09107, EC 3.5.1.16). Catalysed by acetylornithine deacetylase: argE.
Anthraniloyl-CoA <=> 2-Methylquinolin-4-ol. Anthraniloyl-CoA + 2 Malonyl-CoA <=> 2-Methylquinolin-4-ol + 3 CO2 + 3 CoA (R12049, EC 2.3.1.-). Catalysed by acyl carrier protein: OS670_01820, OS670_09800, OS670_09805, OS670_14285, acpP (OS670_19425).
Indoleglycerol phosphate <=> Indole. Indoleglycerol phosphate <=> Indole + D-Glyceraldehyde 3-phosphate (R02340, EC 4.2.1.20). Catalysed by tryptophan synthase alpha chain: trpA; tryptophan synthase beta chain: trpB.
L-2-Amino-6-oxoheptanedioate <=> meso-2,6-Diaminoheptanedioate. meso-2,6-Diaminoheptanedioate + NADP+ + H2O <=> L-2-Amino-6-oxoheptanedioate + Ammonia + NADPH + H+ (R02755, EC 1.4.1.16). Catalysed by diaminopimelate dehydrogenase: OS670_19685.
Acetate <=> Acetyl-CoA. ATP + Acetate + CoA <=> AMP + Diphosphate + Acetyl-CoA (R00235, EC 6.2.1.1). Catalysed by acetyl-CoA synthetase: acs (OS670_05700).
